Pyrimidine metabolism in Verminephrobacter eiseniae (strain EF01-2)
Subsystem of Path2Models BMID000000141883, a genome-scale metabolic model of Verminephrobacter eiseniae (strain EF01-2). It holds 67 reactions and 77 genes.
The model assigns no subsystems; reactions are grouped by the KEGG pathway of their KEGG reaction, so a group may be only a fragment of its pathway. Arrows are two-way because the pipeline did not curate directions.

1. ATP:UMP phosphotransferase (MNXR56029_i), EC 2.7.4.14, 2.7.4.22, 2.7.4.25, 2.7.4.4
   UDP + ADP ⇌ ATP + UMP(2-)  (intracellular)
   Genes: pyrH or MetaCyc_GHY5_1452_MONOMER
   KEGG R00158

2. UMP:diphosphate phospho-alpha-D-ribosyltransferase (MNXR56037_i), EC 2.4.2.9
   uracil + 5-phosphoribosyl diphosphate ⇌ diphosphate(3-) + UMP(2-)  (intracellular)
   Genes: pyrR or upp or MetaCyc_GHY5_4285_MONOMER
   KEGG R00966

3. Orotidine-5'-phosphate:diphosphate phospho-alpha-D-ribosyl-transferase (MNXR55810_i), EC 2.4.2.10
   orotate + 5-phosphoribosyl diphosphate ⇌ diphosphate(3-) + orotidine 5'-phosphate(3-)  (intracellular)
   Genes: pyrE or MetaCyc_GHY5_1631_MONOMER
   KEGG R01870

4. orotidine-5'-phosphate carboxy-lyase (UMP-forming) (MNXR3967_i), EC 4.1.1.23
   H(+) + orotidine 5'-phosphate(3-) ⇌ CO(2) + UMP(2-)  (intracellular)
   Genes: pyrF or MetaCyc_GHY5_1086_MONOMER
   KEGG R00965

5. N-Carbamoyl-beta-alanine amidohydrolase (MNXR5290_i), EC 3.5.1.6
   2 H(+) + H2O + N-carbamoyl-beta-alaninate ⇌ CO(2) + beta-alanine zwitterion + NH4(+)  (intracellular)
   KEGG R00905

6. CTP aminohydrolase (MNXR1476_i), EC 3.5.4.13
   H(+) + H2O + CTP(3-) ⇌ UTP (3-) + NH4(+)  (intracellular)
   Genes: dcd
   KEGG R00568

7. UTP:ammonia ligase (ADP-forming) (MNXR1317_i), EC 6.3.4.2
   2 H(+) + CTP(3-) + ADP + phosphate ⇌ UTP (3-) + NH4(+) + ATP  (intracellular)
   Genes: VEIS_RS12910
   KEGG R00571

8. Cytosine aminohydrolase (MNXR1306_i), EC 3.5.4.1
   H(+) + H2O + cytosine ⇌ NH4(+) + uracil  (intracellular)
   Genes: VEIS_RS15250 or VEIS_RS21435 or MetaCyc_GHY5_416_MONOMER or MetaCyc_GHY5_4482_MONOMER
   KEGG R00974

9. dCTP aminohydrolase (MNXR1475_i), EC 3.5.4.13, 3.5.4.14
   H(+) + H2O + dCTP(3-) ⇌ NH4(+) + dUTP(3-)  (intracellular)
   Genes: dcd or MetaCyc_GHY5_1348_MONOMER
   KEGG R02325

10. dUTP nucleotidohydrolase (MNXR1816_i), EC 3.6.1.19, 3.6.1.23
   H2O + dUTP(3-) ⇌ H(+) + diphosphate(3-) + dUMP  (intracellular)
   Genes: dut or rdgB or MetaCyc_GHY5_2683_MONOMER
   KEGG R02100

11. ATP:dUMP phosphotransferase (MNXR56041_i), EC 2.7.4.14, 2.7.4.22, 2.7.4.25, 2.7.4.4, 2.7.4.9, 2.7.4.-
   dUDP + ADP ⇌ dUMP + ATP  (intracellular)
   Genes: tmk
   KEGG R02098

12. 5,10-Methylenetetrahydrofolate:dUMP C-methyltransferase (MNXR5095_i), EC 2.1.1.45
   (6R)-5,10-methylenetetrahydrofolate + dUMP ⇌ dTMP + dihydrofolate(2-)  (intracellular)
   Genes: VEIS_RS15430 or MetaCyc_GHY5_3211_MONOMER
   KEGG R02101

13. ATP:dTMP phosphotransferase (MNXR55303_i), EC 2.7.4.12, 2.7.4.9
   dTDP + ADP ⇌ dTMP + ATP  (intracellular)
   Genes: tmk or MetaCyc_GHY5_1013_MONOMER
   KEGG R02094

14. Thymidylate 5'-phosphohydrolase (MNXR3878_i), EC 3.1.3.35, 3.1.3.5
   H2O + dTMP ⇌ thymidine + phosphate  (intracellular)
   Genes: surE or VEIS_RS07940
   KEGG R01569

15. ATP:thymidine 5'-phosphotransferase (MNXR5091_i), EC 2.7.1.21
   H(+) + dTMP + ADP ⇌ ATP + thymidine  (intracellular)
   KEGG R01567

16. thymidine:phosphate deoxy-alpha-D-ribosyltransferase (MNXR5093_i), EC 2.4.2.2, 2.4.2.4
   thymidine + phosphate ⇌ thymine + 2-deoxy-alpha-D-ribose 1-phosphate(2-)  (intracellular)
   KEGG R01570

17. 5-Methylcytosine aminohydrolase (MNXR9867_i), EC 3.5.4.1
   H(+) + H2O + 5-methylcytosine ⇌ NH4(+) + thymine  (intracellular)
   Genes: VEIS_RS15250 or VEIS_RS21435
   KEGG R01411

18. Cytidine aminohydrolase (MNXR1374_i), EC 3.5.4.5
   H(+) + H2O + cytidine ⇌ NH4(+) + uridine  (intracellular)
   KEGG R01878

19. R09983 (MNXR19160_i), EC 3.5.1.-
   H(+) + H2O + (Z)-3-aminoacrylate ⇌ NH4(+) + 3-oxopropanoate  (intracellular)
   KEGG R09983

20. 3-hydroxypropionate:NADP+ oxidoreductase (MNXR8993_i), EC 1.1.1.-, 1.1.1.298
   H(+) + 3-oxopropanoate + NADPH ⇌ NADP(+) + 3-hydroxypropanoate  (intracellular)
   KEGG R09289

21. 5,6-Dihydrouracil:NADP+ oxidoreductase (MNXR1810_i), EC 1.3.1.1, 1.3.1.2
   H(+) + uracil + NADPH ⇌ NADP(+) + 5,6-dihydrouracil  (intracellular)
   Genes: preA or MetaCyc_GHY5_4199_MONOMER
   KEGG R00978

22. 5,6-Dihydrouracil amidohydrolase (MNXR1580_i), EC 3.5.2.2
   H2O + 5,6-dihydrouracil ⇌ H(+) + N-carbamoyl-beta-alaninate  (intracellular)
   Genes: hydA or hydA or MetaCyc_GHY5_1850_MONOMER or MetaCyc_GHY5_728_MONOMER or MetaCyc_GHY5_4197_MONOMER
   KEGG R02269

23. 5,6-Dihydrouracil:NAD+ oxidoreductase (MNXR5810_i), EC 1.3.1.1
   H(+) + NADH(2-) + uracil ⇌ 5,6-dihydrouracil + NAD(+)  (intracellular)
   Genes: preA or MetaCyc_GHY5_4199_MONOMER
   KEGG R00977

24. (S)-dihydroorotate:NAD+ oxidoreductase (MNXR5700_i), EC 1.3.1.14, 1.3.3.2, 1.3.99.11
   H(+) + NADH(2-) + orotate ⇌ (S)-dihydroorotate + NAD(+)  (intracellular)
   Genes: VEIS_RS09460 or MetaCyc_GHY5_1956_MONOMER
   KEGG R01869

25. (S)-dihydroorotate amidohydrolase (MNXR1576_i), EC 3.5.2.3
   H2O + (S)-dihydroorotate ⇌ H(+) + N-carbamoyl-L-aspartate(2-)  (intracellular)
   Genes: pyrC or VEIS_RS07370 or MetaCyc_GHY5_1226_MONOMER
   KEGG R01993

26. carbamoyl-phosphate:L-aspartate carbamoyltransferase (MNXR856_i), EC 2.1.3.2
   H(+) + N-carbamoyl-L-aspartate(2-) + phosphate ⇌ carbamoyl phosphate(2-) + L-aspartate(1-)  (intracellular)
   Genes: VEIS_RS07375 or MetaCyc_GHY5_1526_MONOMER
   KEGG R01397

27. hydrogen-carbonate:L-glutamine amido-ligase (ADP-forming, carbamate-phosphorylating) (MNXR33037_i), EC 6.3.5.5
   H2O + 2 ATP + L-glutamine zwitterion + bicarbonate ⇌ 2 H(+) + carbamoyl phosphate(2-) + 2 ADP + L-glutamate + phosphate  (intracellular)
   Genes: carB or carA or MetaCyc_GHY5_849_MONOMER or MetaCyc_GHY5_1158_MONOMER or MetaCyc_GHY5_1159_MONOMER or MetaCyc_GHY5_1695_MONOMER or MetaCyc_GHY5_1916_MONOMER or MetaCyc_GHY5_2443_MONOMER or MetaCyc_GHY5_3446_MONOMER or MetaCyc_GHY5_4235_MONOMER or MetaCyc_GHY5_4632_MONOMER
   KEGG R00575

28. UTP:L-glutamine amido-ligase (ADP-forming) (MNXR32700_i), EC 6.3.4.2
   2 H(+) + CTP(3-) + ADP + L-glutamate + phosphate ⇌ UTP (3-) + H2O + ATP + L-glutamine zwitterion  (intracellular)
   Genes: VEIS_RS12910 or MetaCyc_GHY5_2681_MONOMER
   KEGG R00573

29. UTP:RNA uridylyltransferase (MNXR59158_i), EC 2.7.7.48, 2.7.7.52, 2.7.7.6
   diphosphate(3-) + A 3'-phosphopolynucleotide ⇌ UTP (3-) + A 3'-phosphopolynucleotide  (intracellular)
   Genes: rpoB or rpoC or VEIS_RS11270 or rpoZ
   KEGG R00443

30. polyribonucleotide:phosphate uridylyltransferase (MNXR59153_i), EC 2.7.7.8
   UDP + A 3'-phosphopolynucleotide ⇌ A 3'-phosphopolynucleotide + phosphate  (intracellular)
   Genes: pnp
   KEGG R00438

31. CTP:RNA cytidylyltransferase (DNA-directed) (MNXR59157_i), EC 2.7.7.48, 2.7.7.6
   A 3'-phosphopolynucleotide + CTP(3-) ⇌ diphosphate(3-) + A 3'-phosphopolynucleotide  (intracellular)
   Genes: rpoB or rpoC or VEIS_RS11270 or rpoZ
   KEGG R00442

32. polyribonucleotide:phosphate cytidylyltransferase (MNXR59155_i), EC 2.7.7.8
   CDP + A 3'-phosphopolynucleotide ⇌ A 3'-phosphopolynucleotide + phosphate  (intracellular)
   Genes: pnp
   KEGG R00440

33. Deoxycytidine triphosphate:DNA deoxynucleotidyltransferase (DNA-directed) (MNXR14584_i), EC 2.7.7.7
   diphosphate(3-) + DNA ⇌ dCTP(3-) + DNA  (intracellular)
   Genes: dnaN or dnaX or holA or VEIS_RS04950 or polA or dnaQ or dnaE or VEIS_RS23870
   KEGG R00377

34. ATP:dCDP phosphotransferase (MNXR55764_i), EC 2.7.4.6
   H(+) + ATP + dCDP ⇌ dCTP(3-) + ADP  (intracellular)
   Genes: ndk or MetaCyc_GHY5_84_MONOMER
   KEGG R02326

35. deoxythymidine triphosphate:DNA deoxynucleotidyltransferase (DNA-directed) (MNXR14585_i), EC 2.7.7.7
   diphosphate(3-) + DNA ⇌ dTTP(3-) + DNA  (intracellular)
   Genes: dnaN or dnaX or holA or VEIS_RS04950 or polA or dnaQ or dnaE or VEIS_RS23870
   KEGG R00378

36. ATP:dTDP phosphotransferase (MNXR55761_i), EC 2.7.4.6
   H(+) + dTDP + ATP ⇌ dTTP(3-) + ADP  (intracellular)
   Genes: ndk or MetaCyc_GHY5_84_MONOMER
   KEGG R02093

37. Uridine triphosphate pyrophosphohydrolase (MNXR3903_i), EC 3.1.3.31, 3.1.4.1, 3.6.1.19, 3.6.1.23, 3.6.1.8, 3.6.1.9
   H(+) + diphosphate(3-) + UMP(2-) ⇌ UTP (3-) + H2O  (intracellular)
   Genes: rdgB
   KEGG R00662

38. ATP:UDP phosphotransferase (MNXR55759_i), EC 2.7.4.6
   H(+) + UDP + ATP ⇌ UTP (3-) + ADP  (intracellular)
   Genes: ndk or MetaCyc_GHY5_84_MONOMER
   KEGG R00156

39. UTP phosphohydrolase (MNXR55756_i), EC 3.1.3.31, 3.1.3.8, 3.6.1.15, 3.6.1.28, 3.6.1.3, 3.6.1.39, 3.6.1.5, 3.6.1.6, 3.6.1.9, 3.6.3.44, 3.6.4.1, 3.6.4.12, 3.6.4.13, 3.6.4.2, 3.6.4.8, 3.6.4.9
   H(+) + H(+) + UDP + phosphate ⇌ UTP (3-) + H2O  (intracellular)
   KEGG R00159

40. (S)-dihydroorotate:fumarate oxidoreductase (MNXR9364_i), EC 1.3.98.1
   orotate + succinate(2-) ⇌ (S)-dihydroorotate + fumarate(2-)  (intracellular)
   Genes: VEIS_RS09460 or MetaCyc_GHY5_1956_MONOMER
   KEGG R01867

41. (S)-dihydroorotate:quinone oxidoreductase (MNXR59294_i), EC 1.3.5.2
   orotate + a quinol ⇌ a quinone + (S)-dihydroorotate  (intracellular)
   Genes: VEIS_RS09460
   KEGG R01868

42. 5,6-Dihydrothymine:NAD+ oxidoreductase (MNXR9422_i), EC 1.3.1.1
   H(+) + NADH(2-) + thymine ⇌ 5,6-dihydrothymine + NAD(+)  (intracellular)
   Genes: preA or MetaCyc_GHY5_4199_MONOMER
   KEGG R01414

43. 5,6-Dihydrothymine:NADP+ oxidoreductase (MNXR1811_i), EC 1.3.1.2
   H(+) + thymine + NADPH ⇌ NADP(+) + 5,6-dihydrothymine  (intracellular)
   Genes: preA or MetaCyc_GHY5_4199_MONOMER
   KEGG R01415

44. 5,6-Dihydrothymine amidohydrolase (MNXR55230_i), EC 3.5.2.2
   H2O + 5,6-dihydrothymine ⇌ H(+) + 3-ureido-isobutyrate  (intracellular)
   Genes: hydA or hydA or MetaCyc_GHY5_1850_MONOMER or MetaCyc_GHY5_728_MONOMER or MetaCyc_GHY5_4197_MONOMER
   KEGG R03055

45. NADPH:oxidized-thioredoxin oxidoreductase (MNXR5117_i), EC 1.6.4.5, 1.8.1.9
   H(+) + thioredoxin disulfide + NADPH ⇌ thioredoxin + NADP(+)  (intracellular)
   Genes: trxB or VEIS_RS20865 or MetaCyc_GHY5_1772_MONOMER
   KEGG R02016

46. 2'-Deoxyuridine 5'-diphosphate:oxidized-thioredoxin 2'-oxidoreductase (MNXR55892_i), EC 1.17.4.1
   thioredoxin + UDP ⇌ thioredoxin disulfide + H2O + dUDP  (intracellular)
   Genes: VEIS_RS07280 or VEIS_RS07285 or VEIS_RS24315 or MetaCyc_GHY5_1507_MONOMER or MetaCyc_GHY5_1508_MONOMER
   KEGG R02018

47. ATP:dUDP phosphotransferase (MNXR55763_i), EC 2.7.4.6
   H(+) + ATP + dUDP ⇌ dUTP(3-) + ADP  (intracellular)
   Genes: ndk
   KEGG R02331

48. 2'-Deoxycytidine diphosphate:oxidized-thioredoxin 2'-oxidoreductase (MNXR55890_i), EC 1.17.4.1
   thioredoxin + CDP ⇌ thioredoxin disulfide + H2O + dCDP  (intracellular)
   Genes: VEIS_RS07280 or VEIS_RS07285 or VEIS_RS24315 or MetaCyc_GHY5_5062_MONOMER
   KEGG R02024

49. R09981 (MNXR19158_i)
   H2O + (Z)-3-ureidoacrylate + NAD(+) ⇌ NADH(2-) + (Z)-3-ureidoacrylate peracid  (intracellular)
   KEGG R09981

50. (Z)-3-ureidoacrylate-peracid amidohydrolase (MNXR19130_i), EC 3.5.1.-, 3.5.1.110
   H2O + (Z)-3-ureidoacrylate peracid ⇌ H(+) + (Z)-3-aminoperacrylic acid + carbamate  (intracellular)
   KEGG R09947

51. uracil,FMNH2:oxygen oxidoreductase (uracil hydroxylating, ring-opening) (MNXR61268_i), EC 1.14.99.46
   H(+) + (Z)-3-ureidoacrylate peracid + flavin mononucleotide ⇌ uracil + FMNH2 + dioxygen  (intracellular)
   KEGG R09936

52. Uridine:phosphate alpha-D-ribosyltransferase (MNXR4548_i), EC 2.4.2.2, 2.4.2.3
   uridine + phosphate ⇌ uracil + alpha-D-ribose 1-phosphate(2-)  (intracellular)
   KEGG R01876

53. uracil hydro-lyase (adding D-ribose 5-phosphate;pseudouridine-5'-phosphate-forming) (MNXR56054_i), EC 3.2.-.-, 4.2.1.70
   H2O + pseudouridine 5'-phosphate(2-) ⇌ uracil + D-ribose 5-phosphate  (intracellular)
   Genes: MetaCyc_GHY5_2777_MONOMER or MetaCyc_GHY5_4924_MONOMER
   KEGG R01055

54. dCMP aminohydrolase (MNXR1461_i), EC 3.5.4.12, 3.5.4.14
   H(+) + H2O + dCMP(2-) ⇌ NH4(+) + dUMP  (intracellular)
   Genes: MetaCyc_GHY5_2648_MONOMER
   KEGG R01663

55. Uridine 5'-monophosphate phosphohydrolase (MNXR3875_i), EC 3.1.3.1, 3.1.3.2, 3.1.3.25, 3.1.3.31, 3.1.3.5, 3.1.4.16
   H2O + UMP(2-) ⇌ uridine + phosphate  (intracellular)
   Genes: surE or VEIS_RS07940
   KEGG R00963

56. ATP:uridine 5'-phosphotransferase (MNXR5306_i), EC 2.7.1.48
   H(+) + ADP + UMP(2-) ⇌ uridine + ATP  (intracellular)
   KEGG R00964

57. GTP:uridine 5'-phosphotransferase (MNXR56043_i), EC 2.7.1.48
   H(+) + uridine + GTP ⇌ H(+) + GDP(2-) + UMP(2-)  (intracellular)
   KEGG R00968

58. GTP:cytidine 5'-phosphotransferase (MNXR55181_i), EC 2.7.1.-, 2.7.1.48
   H(+) + cytidine + GTP ⇌ H(+) + GDP(2-) + CMP  (intracellular)
   KEGG R00517

59. UDP phosphohydrolase (MNXR55754_i), EC 3.1.3.31, 3.6.1.15, 3.6.1.22, 3.6.1.42, 3.6.1.5, 3.6.1.6, 3.6.1.9, 3.6.4.9
   UDP + H2O ⇌ H(+) + UMP(2-) + phosphate  (intracellular)
   KEGG R00155

60. Cytidine-5'-monophosphate phosphohydrolase (MNXR3877_i), EC 3.1.3.1, 3.1.3.2, 3.1.3.5
   H2O + CMP ⇌ cytidine + phosphate  (intracellular)
   Genes: surE or VEIS_RS07940
   KEGG R00511

61. ATP:cytidine 5'-phosphotransferase (MNXR1376_i), EC 2.7.1.-, 2.7.1.48, 2.7.1.76
   H(+) + CMP + ADP ⇌ ATP + cytidine  (intracellular)
   KEGG R00513

62. 2'-Deoxycytidine 5'-monophosphate phosphohydrolase (MNXR3876_i), EC 3.1.3.-, 3.1.3.5
   H2O + dCMP(2-) ⇌ 2'-deoxycytidine + phosphate  (intracellular)
   Genes: surE or VEIS_RS07940
   KEGG R01664

63. ATP:pseudouridine 5'-phosphotransferase (MNXR8046_i), EC 2.7.1.83
   H(+) + pseudouridine 5'-phosphate(2-) + ADP ⇌ ATP + pseudouridine  (intracellular)
   KEGG R03315

64. ATP:CDP phosphotransferase (MNXR55760_i), EC 2.7.4.3, 2.7.4.6
   H(+) + CDP + ATP ⇌ CTP(3-) + ADP  (intracellular)
   Genes: ndk or MetaCyc_GHY5_84_MONOMER
   KEGG R00570

65. CTP phosphohydrolase (MNXR55788_i), EC 3.1.3.2, 3.1.3.8, 3.1.4.16, 3.1.4.37, 3.6.1.15, 3.6.1.28, 3.6.1.3, 3.6.1.5, 3.6.1.6, 3.6.1.9, 3.6.3.44, 3.6.4.1, 3.6.4.12, 3.6.4.13, 3.6.4.2, 3.6.4.8, 3.6.4.9
   H2O + CTP(3-) ⇌ H(+) + CDP + phosphate  (intracellular)
   KEGG R00569

66. ATP:CMP phosphotransferase (MNXR55182_i), EC 2.7.4.14, 2.7.4.25, 2.7.4.3
   CDP + ADP ⇌ ATP + CMP  (intracellular)
   KEGG R00512

67. CDP phosphohydrolase (MNXR59079_i), EC 3.1.3.2, 3.1.3.31, 3.1.4.16, 3.1.4.37, 3.6.1.15, 3.6.1.5, 3.6.1.6, 3.6.1.9, 3.6.4.9
   H2O + CDP ⇌ H(+) + CMP + phosphate  (intracellular)
   KEGG R00514